Pathway: Sulfur metabolism - Helicobacter pylori 2018
KEGG pathway hpw00920
Organism: Helicobacter pylori 2018 (Prokaryotes > Bacteria > Campylobacterota > Helicobacter)
The steps and any description are KEGG's general ones. This genome's genes are matched to them by orthology.
Class: Metabolism > Energy metabolism

Sulfur is an essential element for life and the metabolism of organic sulfur compounds plays an important role in the global sulfur cycle. Sulfur occurs in various oxidation states ranging from +6 in sulfate to -2 in sulfide (H2S). Sulfate reduction can occur in both an energy consuming assimilatory pathway and an energy producing dissimilatory pathway. The assimilatory pathway, which is found in a wide range of organisms, produces reduced sulfur compounds for the biosynthesis of S-containing amino acids and does not lead to direct excretion of sulfide. In the dissimilatory pathway, which is restricted to obligatory anaerobic bacterial and archaeal lineages, sulfate (or sulfur) is the terminal electron acceptor of the respiratory chain producing large quantities of inorganic sulfide. Both pathways start from the activation of sulfate by reaction with ATP to form adenylyl sulfate (APS). In the assimilatory pathway APS is converted to 3'-phosphoadenylyl sulfate (PAPS) and then reduced to sulfite, and sulfite is further reduced to sulfide by the assimilatory sulfite reductase. In the dissimilatory pathway APS is directly reduced to sulfite, and sulfite is further reduced to sulfide by the dissimilatory sulfite reductase. The capacity for oxidation of sulfur is quite widespread among bacteria and archaea, comprising phototrophs and chemolithoautotrophs. The SOX (sulfur-oxidation) system is a well-known sulfur oxidation pathway and is found in both photosynthetic and non-photosynthetic sulfur-oxidizing bacteria. Green sulfur bacteria and purple sulfur bacteria carry out anoxygenic photosynthesis with reduced sulfur compounds such as sulfide and elemental sulfur, as well as thiosulfate (in some species with the SOX system), as the electron donor for photoautotrophic growth. In some chemolithoautotrophic sulfur oxidizers (such as Thiobacillus denitrificans), it has been suggested that dissimilatory sulfur reduction enzymes operate in the reverse direction, forming a sulfur oxidation pathway from sulfite to APS and then to sulfate.

Cysteine biosynthesis, serine => cysteine (module M00021, complete in this genome)
(1) L-Serine => O-Acetyl-L-serine. L-Serine + Acetyl-CoA <=> O-Acetyl-L-serine + CoA (R00586, EC 2.3.1.30). Catalysed by serine O-acetyltransferase: cysE (hp2018_1171).
(2) O-Acetyl-L-serine + Hydrogen sulfide => L-Cysteine. O-Acetyl-L-serine + Hydrogen sulfide <=> L-Cysteine + Acetate (R00897, EC 2.5.1.47). Catalysed by cysteine synthase: hp2018_0116.

Compounds on the reference map, across all species
Acetate; 3'-Phosphoadenylyl sulfate; Adenosine 3',5'-bisphosphate; Sulfate; L-Serine; Sulfur; Sulfite; L-Cysteine; L-Homocysteine; Adenylyl sulfate; L-Homoserine; Hydrogen sulfide; Thiosulfate; Cystathionine; O-Acetyl-L-serine; O-Acetyl-L-homoserine; O-Succinyl-L-homoserine; Trithionate

Modules complete in this genome
- Cysteine biosynthesis, serine => cysteine (M00021)
